Cardiolipin Biosynthesis CL(13:0/a-15:0/17:0/i-19:0) (SMP0270870)

Organism: Mus musculus
Category: Metabolite Pathway / Metabolic

Summary:
Cardiolipin (CL) is an important component of the inner mitochondrial membrane where it constitutes about 20% of the total lipid composition. It is essential for the optimal function of numerous enzymes that are involved in mitochondrial energy metabolism (Wikipedia). Cardiolipin biosynthesis occurs mainly in the mitochondria, but there also exists an alternative synthesis route for CDP-diacylglycerol that takes place in the endoplasmic reticulum. This second route may supplement this pathway. All membrane-localized enzymes are coloured dark green in the image. First, dihydroxyacetone phosphate (or glycerone phosphate) from glycolysis is used by the cytosolic enzyme glycerol-3-phosphate dehydrogenase [NAD(+)] to synthesize sn-glycerol 3-phosphate. Second, the mitochondrial outer membrane enzyme glycerol-3-phosphate acyltransferase esterifies an acyl-group to the sn-1 position of sn-glycerol 3-phosphate to form 1-acyl-sn-glycerol 3-phosphate (lysophosphatidic acid or LPA). Third, the enzyme 1-acyl-sn-glycerol-3-phosphate acyltransferase converts LPA into phosphatidic acid (PA or 1,2-diacyl-sn-glycerol 3-phosphate) by esterifying an acyl-group to the sn-2 position of the glycerol backbone. PA is then transferred to the inner mitochondrial membrane to continue cardiolipin synthesis. Fourth, magnesium-dependent phosphatidate cytidylyltransferase catalyzes the conversion of PA into CDP-diacylglycerol. Fifth, CDP-diacylglycerol--glycerol-3-phosphate 3-phosphatidyltransferase synthesizes phosphatidylglycerophosphate (PGP). Sixth, phosphatidylglycerophosphatase and protein-tyrosine phosphatase dephosphorylates PGP to form phosphatidylglycerol (PG). Last, cardiolipin synthase catalyzes the synthesis of cardiolipin by transferring a phosphatidyl group from a second CDP-diacylglycerol to PG. It requires a divalent metal cation cofactor.

Proteins:
Glycerol-3-phosphate dehydrogenase [NAD(+)], cytoplasmic (Gpd1, P13707); Glycerol-3-phosphate dehydrogenase [NAD(+)], cytoplasmic (Gpd1, Q5DTS5); 1-Acyl-sn-glycerol-3-phosphate acyltransferase epsilon (Agpat5, Q9D1E8); 1-acyl-sn-glycerol-3-phosphate acyltransferase epsilon (Agpat5, Q8CGN6); Phosphatidate cytidylyltransferase 2 (Cds2, Q99L43); Phosphatidate cytidylyltransferase 2 (Cds2, Q6NSU1); CDP-diacylglycerol--glycerol-3-phosphate 3-phosphatidyltransferase, mitochondrial (Pgs1, Q8BHF7); CDP-diacylglycerol--glycerol-3-phosphate 3-phosphatidyltransferase, mitochondrial (Pgs1, Q8R4R7); Phosphatidylglycerophosphatase and protein-tyrosine phosphatase 1 (Ptpmt1, Q66GT5); Phosphatidylglycerophosphatase and protein-tyrosine phosphatase 1 (Ptpmt1, Q9D622); Glycerol-3-phosphate acyltransferase

Genes in the diagram:
Gpam

Metabolites:
Anteisopentadecanoyl-CoA; Coenzyme A; Cytidine monophosphate; Cytidine triphosphate; Dihydroxyacetone phosphate; Glycerol 3-phosphate; Hydrogen Ion; NAD; NADH; PG(16:0/16:0); Phosphate; Pyrophosphate; Tridecanoyl-CoA; Water

Reactions among these elements:
1. Dihydroxyacetone phosphate + NADH => Glycerol 3-phosphate + NAD; enzyme: Glycerol-3-phosphate dehydrogenase [NAD(+)], cytoplasmic (Gpd1)

References:
PMID 3027100, PMID 3755721, PMID 3015943, PMID 1721057, PMID 16682971, PMID 16141072